Cardiolipin Biosynthesis CL(i-12:0/i-24:0/i-17:0/a-21:0) (SMP0054816, PW055724)

Organism: Homo sapiens
Category: Disease

Description:
Cardiolipin (CL) is an important component of the inner mitochondrial membrane where it constitutes about 20% of the total lipid composition. It is essential for the optimal function of numerous enzymes that are involved in mitochondrial energy metabolism. (Wikipedia) Cardiolipin biosynthesis occurs mainly in the mitochondria, but there also exists an alternative synthesis route for CDP-diacylglycerol that takes place in the endoplasmic reticulum. This second route may supplement this pathway. All membrane-localized enzymes are coloured dark green in the image. First, dihydroxyacetone phosphate (or glycerone phosphate) from glycolysis is used by the cytosolic enzyme glycerol-3-phosphate dehydrogenase [NAD(+)] to synthesize sn-glycerol 3-phosphate. Second, the mitochondrial outer membrane enzyme glycerol-3-phosphate acyltransferase esterifies an acyl-group to the sn-1 position of sn-glycerol 3-phosphate to form 1-acyl-sn-glycerol 3-phosphate (lysophosphatidic acid or LPA). Third, the enzyme 1-acyl-sn-glycerol-3-phosphate acyltransferase converts LPA into phosphatidic acid (PA or 1,2-diacyl-sn-glycerol 3-phosphate) by esterifying an acyl-group to the sn-2 position of the glycerol backbone. PA is then transferred to the inner mitochondrial membrane to continue cardiolipin synthesis. Fourth, magnesium-dependent phosphatidate cytidylyltransferase catalyzes the conversion of PA into CDP-diacylglycerol. Fifth, CDP-diacylglycerol--glycerol-3-phosphate 3-phosphatidyltransferase synthesizes phosphatidylglycerophosphate (PGP). Sixth, phosphatidylglycerophosphatase and protein-tyrosine phosphatase dephosphorylates PGP to form phosphatidylglycerol (PG). Last, cardiolipin synthase catalyzes the synthesis of cardiolipin by transferring a phosphatidyl group from a second CDP-diacylglycerol to PG. It requires a divalent metal cation cofactor. Newly synthesized cardiolipins undergo remodeling, a process carried out by the enzyme tafazzin. A mutated tafazzin gene disrupts this post-synthetic remodeling and causes Barth syndrome (BTHS), an X-linked human disease (PMID: 16973164). BTHS patients seem to lack acyl specificity and consequently, many potential cardiolipin species can exist (PMID: 16226238).

Reactions and transport:
1. NADH + Dihydroxyacetone phosphate + Hydrogen Ion => NAD + Glycerol 3-phosphate; catalyst: Glycerol-3-phosphate dehydrogenase [NAD(+)], cytoplasmic (GPD1)
2. Isododecanoyl-CoA + Glycerol 3-phosphate => Coenzyme A + LPA(i-12:0/0:0); catalyst: Glycerol-3-phosphate acyltransferase 1, mitochondrial (GPAM)
3. LPA(i-12:0/0:0) + Isotetracosanoyl-CoA => Coenzyme A + PA(i-12:0/i-24:0); catalyst: 1-acyl-sn-glycerol-3-phosphate acyltransferase epsilon (AGPAT5)
4. PA(i-12:0/i-24:0) + Cytidine triphosphate => CDP-DG(i-12:0/i-24:0) + Pyrophosphate; catalyst: Phosphatidate cytidylyltransferase 2 (CDS2); EC 2.7.7.41
5. CDP-DG(i-12:0/i-24:0) + Glycerol 3-phosphate => Cytidine monophosphate + PGP(i-12:0/i-24:0); catalyst: CDP-diacylglycerol--glycerol-3-phosphate 3-phosphatidyltransferase, mitochondrial (PGS1); EC 2.7.8.5
6. Water + PGP(i-12:0/i-24:0) => PG(i-12:0/i-24:0) + Phosphate; catalyst: Phosphatidylglycerophosphatase and protein-tyrosine phosphatase 1 (PTPMT1)
7. PG(i-12:0/i-24:0) + CDP-DG(i-17:0/a-21:0) => Cytidine monophosphate + CL(i-12:0/i-24:0/i-17:0/a-21:0); catalyst: Cardiolipin synthase (CRLS1)

Linked pathways:
Glycolysis via Dihydroxyacetone phosphate

Proteins:
Phosphatidate cytidylyltransferase 2 (CDS2, O95674); Cardiolipin synthase (CRLS1, Q9UJA2); CDP-diacylglycerol--glycerol-3-phosphate 3-phosphatidyltransferase, mitochondrial (PGS1, Q32NB8); Glycerol-3-phosphate acyltransferase 1, mitochondrial (GPAM, Q9HCL2); Glycerol-3-phosphate dehydrogenase [NAD(+)], cytoplasmic (GPD1, P21695); Phosphatidylglycerophosphatase and protein-tyrosine phosphatase 1 (PTPMT1, Q8WUK0); 1-acyl-sn-glycerol-3-phosphate acyltransferase epsilon (AGPAT5, Q9NUQ2)

Metabolites:
CDP-DG(i-12:0/i-24:0); CDP-DG(i-17:0/a-21:0); CL(i-12:0/i-24:0/i-17:0/a-21:0); Coenzyme A; Cytidine monophosphate; Cytidine triphosphate; Dihydroxyacetone phosphate; Glycerol 3-phosphate; Hydrogen Ion; Isododecanoyl-CoA; Isotetracosanoyl-CoA; LPA(i-12:0/0:0); NAD; NADH; PA(i-12:0/i-24:0); PG(i-12:0/i-24:0); PGP(i-12:0/i-24:0); Phosphate; Pyrophosphate; Water

References:
PMID 16678169, PMID 21173190, PMID 22409430, PMID 18238778, PMID 16460752, PMID 24549054, PMID 7772607, PMID 14702039, PMID 17974005